# Cardiolipin Biosynthesis CL(i-12:0/i-12:0/i-14:0/a-17:0) (SMP0051209, PW052117)

Organism: Homo sapiens
Category: Disease

## Description
Cardiolipin (CL) is an important component of the inner mitochondrial membrane where it constitutes about 20% of the total lipid composition. It is essential for the optimal function of numerous enzymes that are involved in mitochondrial energy metabolism. (Wikipedia) Cardiolipin biosynthesis occurs mainly in the mitochondria, but there also exists an alternative synthesis route for CDP-diacylglycerol that takes place in the endoplasmic reticulum. This second route may supplement this pathway. All membrane-localized enzymes are coloured dark green in the image. First, dihydroxyacetone phosphate (or glycerone phosphate) from glycolysis is used by the cytosolic enzyme glycerol-3-phosphate dehydrogenase [NAD(+)] to synthesize sn-glycerol 3-phosphate. Second, the mitochondrial outer membrane enzyme glycerol-3-phosphate acyltransferase esterifies an acyl-group to the sn-1 position of sn-glycerol 3-phosphate to form 1-acyl-sn-glycerol 3-phosphate (lysophosphatidic acid or LPA). Third, the enzyme 1-acyl-sn-glycerol-3-phosphate acyltransferase converts LPA into phosphatidic acid (PA or 1,2-diacyl-sn-glycerol 3-phosphate) by esterifying an acyl-group to the sn-2 position of the glycerol backbone. PA is then transferred to the inner mitochondrial membrane to continue cardiolipin synthesis. Fourth, magnesium-dependent phosphatidate cytidylyltransferase catalyzes the conversion of PA into CDP-diacylglycerol. Fifth, CDP-diacylglycerol--glycerol-3-phosphate 3-phosphatidyltransferase synthesizes phosphatidylglycerophosphate (PGP). Sixth, phosphatidylglycerophosphatase and protein-tyrosine phosphatase dephosphorylates PGP to form phosphatidylglycerol (PG). Last, cardiolipin synthase catalyzes the synthesis of cardiolipin by transferring a phosphatidyl group from a second CDP-diacylglycerol to PG. It requires a divalent metal cation cofactor. Newly synthesized cardiolipins undergo remodeling, a process carried out by the enzyme tafazzin. A mutated tafazzin gene disrupts this post-synthetic remodeling and causes Barth syndrome (BTHS), an X-linked human disease (PMID: 16973164). BTHS patients seem to lack acyl specificity and consequently, many potential cardiolipin species can exist (PMID: 16226238).

## Steps
1. NADH + Dihydroxyacetone phosphate + Hydrogen Ion => NAD + Glycerol 3-phosphate; catalysed by Glycerol-3-phosphate dehydrogenase [NAD(+)], cytoplasmic (GPD1)
2. Isododecanoyl-CoA + Glycerol 3-phosphate => Coenzyme A + LPA(i-12:0/0:0); catalysed by Glycerol-3-phosphate acyltransferase 1, mitochondrial (GPAM)
3. LPA(i-12:0/0:0) + Isododecanoyl-CoA => Coenzyme A + PA(i-12:0/i-12:0); catalysed by 1-acyl-sn-glycerol-3-phosphate acyltransferase epsilon (AGPAT5)
4. PA(i-12:0/i-12:0) + Cytidine triphosphate => Pyrophosphate + CDP-DG(i-12:0/i-12:0); catalysed by Phosphatidate cytidylyltransferase 2 (CDS2); EC 2.7.7.41
5. CDP-DG(i-12:0/i-12:0) + Glycerol 3-phosphate => Cytidine monophosphate + PGP(i-12:0/i-12:0); catalysed by CDP-diacylglycerol--glycerol-3-phosphate 3-phosphatidyltransferase, mitochondrial (PGS1); EC 2.7.8.5
6. Water + PGP(i-12:0/i-12:0) => PG(i-12:0/i-12:0) + Phosphate; catalysed by Phosphatidylglycerophosphatase and protein-tyrosine phosphatase 1 (PTPMT1)
7. PG(i-12:0/i-12:0) + CDP-DG(i-14:0/a-17:0) => Cytidine monophosphate + CL(i-12:0/i-12:0/i-14:0/a-17:0); catalysed by Cardiolipin synthase (CRLS1)

## Linked pathways
Glycolysis via Dihydroxyacetone phosphate

## Proteins
Phosphatidate cytidylyltransferase 2 (CDS2, O95674); Cardiolipin synthase (CRLS1, Q9UJA2); CDP-diacylglycerol--glycerol-3-phosphate 3-phosphatidyltransferase, mitochondrial (PGS1, Q32NB8); Glycerol-3-phosphate acyltransferase 1, mitochondrial (GPAM, Q9HCL2); Glycerol-3-phosphate dehydrogenase [NAD(+)], cytoplasmic (GPD1, P21695); Phosphatidylglycerophosphatase and protein-tyrosine phosphatase 1 (PTPMT1, Q8WUK0); 1-acyl-sn-glycerol-3-phosphate acyltransferase epsilon (AGPAT5, Q9NUQ2)

## Metabolites
CDP-DG(i-12:0/i-12:0); CDP-DG(i-14:0/a-17:0); CL(i-12:0/i-12:0/i-14:0/a-17:0); Coenzyme A; Cytidine monophosphate; Cytidine triphosphate; Dihydroxyacetone phosphate; Glycerol 3-phosphate; Hydrogen Ion; Isododecanoyl-CoA; LPA(i-12:0/0:0); NAD; NADH; PA(i-12:0/i-12:0); PG(i-12:0/i-12:0); PGP(i-12:0/i-12:0); Phosphate; Pyrophosphate; Water

## References
PMID 16678169, PMID 21173190, PMID 22409430, PMID 18238778, PMID 16460752, PMID 24549054, PMID 7772607, PMID 14702039, PMID 17974005